One subsystem of JX_bin_13_pep (JianfengLiu1/Biohydrogen_GEMs_iMeta), a genome-scale metabolic model of an organism or community that the file does not name: 10 reactions and 8 genes.
The model file names no subsystems; reactions are grouped by the subsystem or pathway that their identifiers have in BiGG, VMH, KEGG or MetaCyc, so a group may be only a fragment of its pathway.

- (S)-2-Acetolactate + Thiamine diphosphate ⇌ Hydroxy ethyl Thiamin diphosphate + Pyruvate in the cytosol. Acetolactate synthase (EC 2.2.1.6), encoded by JX_bin_13_GM000713.
- O-Acetyl-L-serine + Reduced thioredoxin + Thiosulfate → Acetate + L-Cysteine + Sulfite + Oxidized thioredoxin + H+ in the cytosol. O3-Acetyl-L-serine acetate-lyase (adding hydrogen sulfide), encoded by JX_bin_13_GM000004.
- 2 ATP + L-Glutamine + H2O + Bicarbonate → 2 ADP + Carbamoyl phosphate + L-Glutamate + 2 H+ + Phosphate in the cytosol. Carbamoyl-phosphate synthase (glutamine-hydrolysing), encoded by JX_bin_13_GM000069 and JX_bin_13_GM000070.
- N2-Acetyl-L-ornithine + L-Glutamate ⇌ N-Acetyl-L-glutamate + Ornithine in the cytosol. Ornithine transacetylase (EC 2.3.1.35), encoded by JX_bin_13_GM001112. Rhea 15349, 15350; KEGG R02282; MetaNetX MNXR102221.
- L-Aspartate 4-semialdehyde + H+ + NADPH + Putrescine → Carboxyspermidine + H2O + NADP+ in the cytosol. Carboxyspermidine dehydrogenase (EC 1.5.1.43), encoded by JX_bin_13_GM000472. Rhea 34111, 34112; KEGG R09079; MetaNetX MNXR96936.
- Carboxyspermidine + H+ → CO2 + Spermidine in the cytosol. Carboxynorspermidine decarboxylase (EC 4.1.1.96), encoded by JX_bin_13_GM000473. Rhea 34095, 34096; KEGG R09081; MetaNetX MNXR96935.
- L-Arogenate + Oxaloacetate ⇌ L-Aspartate + Prephenate + H+ in the cytosol. L-Aspartate 2-oxoglutarate aminotransferase, no gene assigned.
- Glyceraldehyde 3-phosphate + L-Glutamine + Alpha-D-Ribose 5-phosphate → L-Glutamate + 3 H2O + H+ + Phosphate + Pyridoxal 5'-phosphate in the cytosol. Pyridoxal-5-phosphate synthase, no gene assigned. MetaNetX MNXR103011.
- H2O + L-Threonine O-3-phosphate ⇌ Phosphate + L-Threonine in the cytosol. Phospho-threonine phosphatase, encoded by JX_bin_13_GM001129.
- L-Homoserine + O-Phospho-L-serine → O-Phospho-L-homoserine + L-Serine in the cytosol. Phosphoserine:homoserine phosphotransferase, no gene assigned. MetaNetX MNXR104599.

Genes: JX_bin_13_GM000713, JX_bin_13_GM000004, JX_bin_13_GM000069, JX_bin_13_GM000070, JX_bin_13_GM000473, JX_bin_13_GM000472, JX_bin_13_GM001112, JX_bin_13_GM001129

Subsystem: Amino Acid Metabolism